Path2Models BMID000000141835: Caprolactam degradation
Organism: Gallibacterium anatis (strain UMN179)
2 reactions and 1 gene.
The model assigns no subsystems; reactions are grouped by the KEGG pathway of their KEGG reaction, so a group may be only a fragment of its pathway. Arrows are two-way because the pipeline did not curate directions.

1. (S)-3-hydroxyacyl-CoA:NAD+ oxidoreductase (MNXR60328_i), EC 1.1.1.157, 1.1.1.35
   H(+) + NADH(2-) + 3-oxoadipyl-CoA(5-) <-> 3-hydroxyadipyl-CoA + NAD(+)  (intracellular)
   Genes: UMN179_01473
   KEGG R06941

2. (3S)-3-hydroxyacyl-CoA hydro-lyase (MNXR60329_i), EC 4.2.1.17
   H2O + 2,3-didehydroadipoyl-CoA <-> 3-hydroxyadipyl-CoA  (intracellular)
   Genes: UMN179_01473
   KEGG R06942